One subsystem of gapfilled_cpd00201_c0 (C-CoMP-STC/GEM-mit1002), a genome-scale metabolic model of an organism or community that the file does not name: 3 reactions.
The model file names no subsystems; reactions are grouped by the subsystem or pathway that their identifiers have in BiGG, VMH, KEGG or MetaCyc, so a group may be only a fragment of its pathway.

1. 2-methylcitrate synthase, EC 2.3.3.5
   H2O + Oxaloacetate + Propionyl-CoA => CoA + H+ + (1S,2S)-2-hydroxy-1-methylpropane-1,2,3-tricarboxylate  (cytosol)

2. 2-methylcitrate dehydratase (2-methyl-trans-aconitate forming), EC 4.2.1.117
   (1S,2S)-2-hydroxy-1-methylpropane-1,2,3-tricarboxylate <=> H2O + (1E)-1-methylprop-1-ene-1,2,3-tricarboxylate  (cytosol)

3. 2-methylaconitate isomerase
   (1E)-1-methylprop-1-ene-1,2,3-tricarboxylate <=> cis-2-Methylaconitate  (cytosol)

Subsystem: 2-methylcitrate cycle II